N-Glycan biosynthesis in an organism or community that the file does not name
Subsystem of BbovisT2Bo (maureencarey/paradigm), a genome-scale metabolic model of an organism or community that the file does not name. It holds 11 reactions and 6 genes.
The model file names no subsystems; reactions are grouped by the subsystem or pathway that their identifiers have in BiGG, VMH, KEGG or MetaCyc, so a group may be only a fragment of its pathway.

1. Trans,trans,cis-geranylgeranyl diphosphate synthase (FT), EC 2.5.1.-
   Farnesyl diphosphate + Isopentenyl diphosphate => Diphosphate + Trans,trans,cis-Geranylgeranyl diphosphate  (cytosol)
   Genes: BBOV_IV002310-t26_1-p1

2. Dolichyl-diphosphooligosaccharide-protein glycotransferase (DOLASNT)
   Asn X Ser FSLASH Thr l + PP-Dol(-a1)GlcNAc(4-b1)GlcNAc(4-b1)Man[(6-a1)Man[(6-a1)Man(2-a1)Man](3-a1)Man(2-a1)Man](3-a1)Man(2-a1)Man(2-a1)Man(3-a1)Glc(3-a1)Glc(2-a1)Glc => Asn(-b1)GlcNAc(4-b1)GlcNAc(4-b1)Man[(6-a1)Man[(6-a1)Man(2-a1)Man](3-a1)Man(2-a1)Man](3-a1)Man(2-a1)Man(2-a1)Man(3-a1)Glc(3-a1)Glc(2-a1)Glc + Dolichyl diphosphate + 3 H+  (cytosol)
   Genes: BBOV_II000220-t26_1-p1

3. Alpha-1,3-mannosyltransferase (doldpglcnacglcnacmanman) (G13MT)
   PP-Dol(-a1)GlcNAc(4-b1)GlcNAc(4-b1)Man + GDP-D-mannose => PP-Dol(-a1)GlcNAc(4-b1)GlcNAc(4-b1)Man(3-a1)Man + GDP + H+  (cytosol)
   Genes: BBOV_II000550-t26_1-p1

4. Alpha-1,6-mannosyltransferase (doldpglcnacglcnacman(man)man) (G16MT)
   PP-Dol(-a1)GlcNAc(4-b1)GlcNAc(4-b1)Man(3-a1)Man + GDP-D-mannose => PP-Dol(-a1)GlcNAc(4-b1)GlcNAc(4-b1)Man[(6-a1)Man](3-a1)Man + GDP + H+  (cytosol)
   Genes: BBOV_II000550-t26_1-p1

5. Alpha-1,2-mannosyltransferase (doldpglcnacglcnacman(man)manman) (G12MT1)
   PP-Dol(-a1)GlcNAc(4-b1)GlcNAc(4-b1)Man[(6-a1)Man](3-a1)Man + GDP-D-mannose => PP-Dol(-a1)GlcNAc(4-b1)GlcNAc(4-b1)Man[(6-a1)Man](3-a1)Man(2-a1)Man + GDP + H+  (cytosol)
   Genes: BBOV_II000550-t26_1-p1

6. Alpha-1,2-mannosyltransferase (doldpglcnacglcnacman(man)manmanman) (G12MT2)
   PP-Dol(-a1)GlcNAc(4-b1)GlcNAc(4-b1)Man[(6-a1)Man](3-a1)Man(2-a1)Man + GDP-D-mannose => PP-Dol(-a1)GlcNAc(4-b1)GlcNAc(4-b1)Man[(6-a1)Man](3-a1)Man(2-a1)Man(2-a1)Man + GDP + H+  (cytosol)
   Genes: BBOV_II000550-t26_1-p1

7. Alpha-1,2-mannosyltransferase (doldpglcnacglcnacman(man(manman)manman)manmanman) (G12MT4)
   PP-Dol(-a1)GlcNAc(4-b1)GlcNAc(4-b1)Man[(6-a1)Man[(6-a1)Man](3-a1)Man(2-a1)Man](3-a1)Man(2-a1)Man(2-a1)Man + Dolichyl phosphate D mannose => PP-Dol(-a1)GlcNAc(4-b1)GlcNAc(4-b1)Man[(6-a1)Man[(6-a1)Man(2-a1)Man](3-a1)Man(2-a1)Man](3-a1)Man(2-a1)Man(2-a1)Man + Dolichol phosphate C15H27O4P + H+  (cytosol)
   Genes: BBOV_II000550-t26_1-p1

8. UDP-GlcNAc:dolichyl-phosphate N-acetylglucosaminephosphotransferase (GLCNACPT)
   Dolichol phosphate C15H27O4P + 2 H+ + UDP-N-acetyl-D-glucosamine => PP-Dol(-a1)GlcNAc + UMP  (cytosol)
   Genes: BBOV_IV000950-t26_1-p1

9. UDP-GlcNAc:dolichyl-pyrophosphoryl-GlcNAc GlcNAc transferase (GLCNACT)
   PP-Dol(-a1)GlcNAc + UDP-N-acetyl-D-glucosamine => PP-Dol(-a1)GlcNAc(4-b1)GlcNAc + H+ + UDP  (cytosol)
   Genes: BBOV_II005640-t26_1-p1

10. Dolichyl-phosphate beta-D-mannosyltransferase (DOLPMT)
   Dolichol phosphate C15H27O4P + GDP-D-mannose => Dolichyl phosphate D mannose + GDP  (cytosol)
   Genes: BBOV_III011210-t26_1-p1

11. Alpha-1,2-mannosyltransferase (doldpglcnacglcnacman(manmanman)manmanman) (G12MT3)
   PP-Dol(-a1)GlcNAc(4-b1)GlcNAc(4-b1)Man[(6-a1)Man(3-a1)Man](3-a1)Man(2-a1)Man(2-a1)Man + Dolichyl phosphate D mannose => PP-Dol(-a1)GlcNAc(4-b1)GlcNAc(4-b1)Man[(6-a1)Man(3-a1)Man(2-a1)Man](3-a1)Man(2-a1)Man(2-a1)Man + Dolichol phosphate C15H27O4P + H+  (cytosol)
   Genes: BBOV_II000550-t26_1-p1